Glycine, serine and threonine metabolism in Pediococcus acidilactici
Subsystem of 1254.353 (emmamglass/ProbioticsAndWomensHealth), a genome-scale metabolic model of Pediococcus acidilactici. It holds 10 reactions and 11 genes.
The model file names no subsystems; reactions are grouped by the subsystem or pathway that their identifiers have in BiGG, VMH, KEGG or MetaCyc, so a group may be only a fragment of its pathway.
Gene identifiers with a prefix, such as kci:CKCE_0405, appear to be sequence matches in KEGG and can belong to other species.

- NADPH + 4-Phospho-L-aspartate + H+ <-> NADP + L-Aspartate4-semialdehyde + Phosphate in the cytosol. Aspartate-Semialdehyde Dehydrogenase (EC 1.2.1.11), encoded by kci:CKCE_0405.
- Creatine + H2O -> Urea + Sarcosine in the cytosol. Creatine amidinohydrolase (EC 3.5.3.3), encoded by sedi:EBB79_00635 or oat:OAN307_c09630.
- Ectoine + H2O <-> (2S)-2-acetamido-4-aminobutanoate in the cytosol. R09800 (EC 3.5.4.44), encoded by ocn:CUC15_04445.
- NAD + Glycerate <-> Hydroxypyruvate + NADH + H+ in the cytosol. D-Glycerate Dehydrogenase (EC 1.1.1.26, 1.1.1.29, 1.1.1.81), encoded by tex:Teth514_1080.
- phosphoserine + H2O -> Phosphate + L-Serine in the cytosol. L-O-Phosphoserine phosphohydrolase (EC 3.1.3.3), encoded by hth:HTH_0103.
- L-Serine + Tetrahydrofolate <-> Glycine + 5-10-Methylenetetrahydrofolate + H2O in the cytosol. 5,10-Methylenetetrahydrofolate:glycine hydroxymethyltransferase (EC 2.1.2.1), encoded by rto:RTO_23720 or paci:A4V11_03580.
- L-Serine -> NH3 + Pyruvate in the cytosol. L-Serine Ammonia-Lyase (EC 4.2.1.13, 4.3.1.17, 4.3.1.19), encoded by paci:A4V11_00170.
- Dihydrolipolprotein + NAD <-> Lipoylprotein + NADH + H+ in the cytosol. dihydrolipoylprotein:NAD+ oxidoreductase (EC 1.8.1.4), encoded by paci:A4V11_06360.
- L-Threonine -> NH3 + 2-Oxobutyrate in the cytosol. L-serine dehydratase (EC 4.3.1.19), encoded by paci:A4V11_00170.
- L-Homoserine + ATP -> O-Phospho-L-homoserine + ADP + H+ in the cytosol. ATP:L-homoserine O-phosphotransferase (EC 2.7.1.39), encoded by hsw:Hsw_PA0101.